108.0 (lanl/friendlyNets): superpathway of chorismate metabolism
Organism: Spirosoma linguale
4 reactions and 3 genes.
The model file names no subsystems; reactions are grouped by the subsystem or pathway that their identifiers have in BiGG, VMH, KEGG or MetaCyc, so a group may be only a fragment of its pathway.

1. 1,4-dihydroxy-2-naphthoate octaprenyltransferase (rxn08333_c0), EC 2.5.1.74
   1-4-Dihydroxy-2-naphthoate + Farnesylfarnesylgeraniol -> 2-Demethylmenaquinol 8 + CO2 + PPi  (cytosol)
   Genes: ADB36115.1

2. S-adenosylmethione:2-demthylmenaquinole methyltransferase (menaquinone 8) (rxn08130_c0), EC 2.1.1.163
   S-Adenosyl-L-methionine + 2-Demethylmenaquinol 8 <-> S-Adenosyl-homocysteine + H+ + Menaquinol 8  (cytosol)
   Genes: ADB42412.1

3. GTP 7,8-8,9-dihydrolase (rxn00299_c0), EC 3.5.4.16
   H2O + GTP -> Formate + H+ + 7,8-Dihydroneopterin 3'-triphosphate  (cytosol)
   Genes: ADB37057.1

4. 5-demethylubiquinone-8 methyltransferase (rxn40674_c0), EC 2.1.1.64
   S-Adenosyl-L-methionine + 2-Octaprenyl-3-methyl-5-hydroxy-6-methoxy-1,4-benzoquinone -> S-Adenosyl-homocysteine + H+ + Ubiquinol-8  (cytosol)